AGORA2 Lactobacillus delbrueckii ZN7a 9: Pentose phosphate pathway
Organism: Lactobacillus delbrueckii ZN7a 9
12 reactions and 14 genes.
Reactions are grouped by the subsystem they have in other AGORA2 strains.

1. Deoxyribokinase (DRBK), EC 2.7.1.15
   ATP + 2-deoxy-D-ribose => 2-deoxy-D-ribose 5-phosphate(2-) + ADP + H+  (cytoplasm)
   Genes: B506_RS02520
   Rhea 30874; KEGG R02750; MetaNetX MNXR97781

2. beta-D-Glucose-6-phosphateNADP+ 1-oxoreductase (G6PBDH), EC 1.1.1.49
   beta-D-glucose 6-phosphate + NADP+ <=> 6-phospho-D-glucono-1,5-lactone + H+ + NADPH  (cytoplasm)
   Genes: 1217420.3.90_46.peg
   MetaNetX MNXR2456

3. 6-Phosphogluconolactonase (PGL), EC 3.1.1.31
   6-phospho-D-glucono-1,5-lactone + H2O => 6-Phospho-D-gluconate + H+  (cytoplasm)
   Genes: 1217420.3.248_32.peg
   Rhea 12559; KEGG R02035; MetaNetX MNXR102539

4. Phosphogluconate Dehydrogenase (GND), EC 1.1.1.351, 1.1.1.44
   6-Phospho-D-gluconate + NADP+ => CO2 + NADPH + D-ribulose 5-phosphate(2-)  (cytoplasm)
   Genes: 1217420.3.1414_18.peg
   Rhea 10119; KEGG R01528; MetaNetX MNXR100389

5. Ribulose 5-Phosphate 3-Epimerase (RPE), EC 5.1.3.1
   D-ribulose 5-phosphate(2-) <=> D-xylulose 5-phosphate(2-)  (cytoplasm)
   Genes: B506_RS02515
   KEGG R01529; MetaNetX MNXR104083

6. D-Xylulose 5-phosphate D-glyceraldehyde-3-phosphate-lyase (XU5PG3PL), EC 4.1.2.22
   phosphate + D-xylulose 5-phosphate(2-) => Acetyl phosphate + Glyceraldehyde 3-phosphate + H2O  (cytoplasm)
   Genes: B506_RS02495
   MetaNetX MNXR79509

7. Ribose-5-Phosphate Isomerase (RPI), EC 5.3.1.6
   alpha-D-Ribose 5-phosphate <=> D-ribulose 5-phosphate(2-)  (cytoplasm)
   Genes: 1217420.3.511_39.peg or 1217420.3.52_40.peg or 1217420.3.53_40.peg
   MetaNetX MNXR104084

8. glucose 6-phosphate dehydrogenase (G6PDH2)
   D-Glucose 6-phosphate + NADP+ => 6-phospho-D-glucono-1,5-lactone + H+ + NADPH  (cytoplasm)
   Genes: 1217420.3.90_46.peg

9. ATPSedoheptulose 7-phosphate 1-phosphotransferase (PFK_3), EC 2.7.1.11
   ATP + Sedoheptulose 7-phosphate => ADP + H+ + Sedoheptulose 1,7-bisphosphate  (cytoplasm)
   Genes: B506_RS01750 or B506_RS04425
   MetaNetX MNXR4174

10. Sedoheptulose 1,7-bisphosphate D-glyceraldehyde-3-phosphate-lyase (FBA3), EC 4.1.2.13
   Sedoheptulose 1,7-bisphosphate <=> Dihydroxyacetone phosphate + D-Erythrose 4-phosphate  (cytoplasm)
   Genes: B506_RS06860
   MetaNetX MNXR2186

11. Ribokinase (RBK), EC 2.7.1.15
   ATP + D-ribose => ADP + H+ + alpha-D-Ribose 5-phosphate  (cytoplasm)
   Genes: B506_RS02520
   MetaNetX MNXR103431

12. Phosphoribosylpyrophosphate Synthetase (PRPPS), EC 2.7.6.1
   ATP + alpha-D-Ribose 5-phosphate <=> AMP + H+ + 5-Phospho-alpha-D-ribose 1-diphosphate  (cytoplasm)
   Genes: B506_RS04080 or B506_RS02000
   MetaNetX MNXR103215

Genes: B506_RS02520, B506_RS06860, 1217420.3.90_46.peg, 1217420.3.1414_18.peg, B506_RS01750, B506_RS04425, 1217420.3.248_32.peg, B506_RS04080, B506_RS02000, B506_RS02515, 1217420.3.511_39.peg, 1217420.3.52_40.peg, 1217420.3.53_40.peg, B506_RS02495